Glyoxylate and dicarboxylate metabolism - Pseudomonas putida BIRD-1
KEGG pathway ppb00630
Organism: Pseudomonas putida BIRD-1 (Prokaryotes > Bacteria > other Gammaproteobacteria > Pseudomonas)
Genes are placed on KEGG's reference pathway by orthology. The organism may not use every step.
Class: Metabolism > Carbohydrate metabolism

[Glyoxylate cycle (module M00012, complete in this genome)]
Step 1: Acetyl-CoA + Oxaloacetate <=> Citrate. Citrate + CoA <=> Acetyl-CoA + H2O + Oxaloacetate (R00351, EC 2.3.3.1, 2.3.3.5). Catalysed by citrate synthase: gltA (PPUBIRD1_1658); 2-methylcitrate synthase: PPUBIRD1_3351.
Step 2: Citrate <=> cis-Aconitate. Citrate <=> cis-Aconitate + H2O (R01325, EC 4.2.1.3). Catalysed by aconitate hydratase: acnA (PPUBIRD1_3539); aconitate hydratase 2 / 2-methylisocitrate dehydratase: PPUBIRD1_3347.
Step 3: cis-Aconitate <=> Isocitrate. Isocitrate <=> cis-Aconitate + H2O (R01900, EC 4.2.1.3). Catalysed by aconitate hydratase: acnA; aconitate hydratase 2 / 2-methylisocitrate dehydratase: PPUBIRD1_3347.
Step 4: Isocitrate => Glyoxylate. Isocitrate <=> Succinate + Glyoxylate (R00479, EC 4.1.3.1). Catalysed by isocitrate/methylisocitrate lyase: PPUBIRD1_1734.
Step 5: Acetyl-CoA + Glyoxylate <=> (S)-Malate. (S)-Malate + CoA <=> Acetyl-CoA + H2O + Glyoxylate (R00472, EC 2.3.3.9). Catalysed by malate synthase: glcB (PPUBIRD1_0392).
Step 6: (S)-Malate <=> Oxaloacetate. (S)-Malate + NAD+ <=> Oxaloacetate + NADH + H+ (R00342, EC 1.1.1.37). Catalysed by malate dehydrogenase: PPUBIRD1_0698.

[Further reactions]
* Acetyl-CoA => Acetoacetyl-CoA. 2 Acetyl-CoA <=> CoA + Acetoacetyl-CoA (R00238, EC 2.3.1.16, 2.3.1.9). Catalysed by acetyl-CoA C-acetyltransferase: PPUBIRD1_0632, PPUBIRD1_3436, PPUBIRD1_2008, PPUBIRD1_4333, atoB (PPUBIRD1_3599).
* (R)-3-Hydroxybutanoyl-CoA => Crotonoyl-CoA. (R)-3-Hydroxybutanoyl-CoA <=> Crotonoyl-CoA + H2O (R03027, EC 4.2.1.55). Catalysed by 3-hydroxybutyryl-CoA dehydratase: phaJ1 (PPUBIRD1_1345).
* 2-Phosphoglycolate => Glycolate. 2-Phosphoglycolate + H2O <=> Glycolate + Orthophosphate (R01334, EC 3.1.3.18). Catalysed by phosphoglycolate phosphatase: PPUBIRD1_3716, PPUBIRD1_0122, PPUBIRD1_0454.
* Glycolate + Oxygen <=> Glyoxylate + Hydrogen peroxide (R00475, EC 1.1.3.15). Catalysed by glycolate dehydrogenase FAD-linked subunit: PPUBIRD1_2017; glycolate dehydrogenase FAD-binding subunit: glcE (PPUBIRD1_2016); glycolate dehydrogenase iron-sulfur subunit: glcF (PPUBIRD1_2015).
* Hydrogen peroxide => Oxygen. 2 Hydrogen peroxide <=> Oxygen + 2 H2O (R00009, EC 1.11.1.6). Catalysed by catalase: katA (PPUBIRD1_0518), katE (PPUBIRD1_0143), PPUBIRD1_2848.
* Glycine => L-Serine. 5,10-Methylenetetrahydrofolate + Glycine + H2O <=> Tetrahydrofolate + L-Serine (R00945, EC 2.1.2.1). Catalysed by glycine hydroxymethyltransferase: glyA_2 (PPUBIRD1_0711), glyA (PPUBIRD1_0353).
* Hydroxypyruvate => D-Glycerate. D-Glycerate + NAD+ <=> Hydroxypyruvate + NADH + H+ (R01388, EC 1.1.1.29, 1.1.1.81). Catalysed by glycerate dehydrogenase: hprA (PPUBIRD1_0809); glyoxylate/hydroxypyruvate/2-ketogluconate reductase: PPUBIRD1_4298.
* Hydroxypyruvate => D-Glycerate. D-Glycerate + NADP+ <=> Hydroxypyruvate + NADPH + H+ (R01392, EC 1.1.1.79, 1.1.1.81). Catalysed by glyoxylate/hydroxypyruvate/2-ketogluconate reductase: PPUBIRD1_4298.
* Glycine => Ammonia. Glycine + Tetrahydrofolate + NAD+ <=> 5,10-Methylenetetrahydrofolate + Ammonia + CO2 + NADH + H+ (R01221, EC 1.4.1.27). Catalysed by glycine cleavage system P protein (glycine dehydrogenase): gcvP_2 (PPUBIRD1_4987), gcvP (PPUBIRD1_1038); dihydrolipoyl dehydrogenase: lpdG (PPUBIRD1_1665), lpdV (PPUBIRD1_1438), lpd3 (PPUBIRD1_0036); glycine cleavage system T protein (aminomethyltransferase): gcvT_2 (PPUBIRD1_4989), gcvT (PPUBIRD1_1036); glycine cleavage system H protein: PPUBIRD1_4988, PPUBIRD1_1039.
* Glyoxylate => 2-Hydroxy-3-oxopropanoate. 2 Glyoxylate <=> 2-Hydroxy-3-oxopropanoate + CO2 (R00013, EC 4.1.1.47). Catalysed by tartronate-semialdehyde synthase: gcl (PPUBIRD1_1559).
* Formate <=> CO2. Formate + NAD+ <=> H+ + CO2 + NADH (R00519, EC 1.17.1.9). Catalysed by formate dehydrogenase major subunit: PPUBIRD1_0527, PPUBIRD1_0528, PPUBIRD1_3466; formate dehydrogenase iron-sulfur subunit: PPUBIRD1_0529, PPUBIRD1_3467; formate dehydrogenase subunit delta: PPUBIRD1_3465; formate dehydrogenase subunit gamma: PPUBIRD1_0530, PPUBIRD1_3468.
* Glycolate <=> Glyoxylate. Glycolate + NADP+ <=> Glyoxylate + NADPH + H+ (R00465, EC 1.1.1.79). Catalysed by glyoxylate/hydroxypyruvate/2-ketogluconate reductase: PPUBIRD1_4298.
* Glycolate => Glyoxylate. Glycolate + Acceptor <=> Glyoxylate + Reduced acceptor (R00476, EC 1.1.99.14). Catalysed by glycolate dehydrogenase FAD-linked subunit: PPUBIRD1_2017; glycolate dehydrogenase FAD-binding subunit: glcE; glycolate dehydrogenase iron-sulfur subunit: glcF.
* Glycolate <=> Glyoxylate. Glycolate + NAD+ <=> Glyoxylate + NADH + H+ (R00717, EC 1.1.1.29). Catalysed by glycerate dehydrogenase: hprA.
* L-Glutamate => L-Glutamine. ATP + L-Glutamate + Ammonia <=> ADP + Orthophosphate + L-Glutamine (R00253, EC 6.3.1.2). Catalysed by glutamine synthetase: PPUBIRD1_1443, PPUBIRD1_4978, PPUBIRD1_4979, PPUBIRD1_5092, PPUBIRD1_2584, PPUBIRD1_3473, PPUBIRD1_1351, glnA (PPUBIRD1_4835).
* Hydroxypyruvate <=> 2-Hydroxy-3-oxopropanoate (R01394, EC 5.3.1.22). Catalysed by hydroxypyruvate isomerase: PPUBIRD1_1558.
* D-Glycerate <=> 2-Hydroxy-3-oxopropanoate. D-Glycerate + NAD+ <=> 2-Hydroxy-3-oxopropanoate + NADH + H+ (R01745, EC 1.1.1.60). Catalysed by 2-hydroxy-3-oxopropionate reductase: glxR (PPUBIRD1_1557).
* D-Glycerate <=> 2-Hydroxy-3-oxopropanoate. D-Glycerate + NADP+ <=> 2-Hydroxy-3-oxopropanoate + NADPH + H+ (R01747, EC 1.1.1.60). Catalysed by 2-hydroxy-3-oxopropionate reductase: glxR.
* D-Glycerate => 2-Phospho-D-glycerate. D-Glycerate + ATP <=> 2-Phospho-D-glycerate + ADP (R08572, EC 2.7.1.165). Catalysed by glycerate 2-kinase: PPUBIRD1_2558; glycerate 2-kinase: PPUBIRD1_1556.
* Acetate => Acetyl-CoA. ATP + Acetate + CoA <=> AMP + Diphosphate + Acetyl-CoA (R00235, EC 6.2.1.1). Catalysed by acetyl-CoA synthetase: fadD (PPUBIRD1_3438), PPUBIRD1_4403, PPUBIRD1_1414.
* 4-Hydroxy-2-oxoglutarate <=> Pyruvate + Glyoxylate (R00470, EC 4.1.3.42). Catalysed by 2-dehydro-3-deoxyphosphogluconate aldolase / (4S)-4-hydroxy-2-oxoglutarate aldolase: PPUBIRD1_1074.
* N-Formylderivatives => Formate. N-Formyl-L-glutamate + H2O <=> Formate + L-Glutamate (R00525, EC 3.5.1.68). Catalysed by N-formylglutamate deformylase: hutG (PPUBIRD1_4817).
* N-Formylderivatives => Formate. 10-Formyltetrahydrofolate + H2O <=> Formate + Tetrahydrofolate (R00944, EC 3.5.1.10). Catalysed by formyltetrahydrofolate deformylase: purU_2 (PPUBIRD1_4195), purU (PPUBIRD1_0358).

[Compounds on the reference map, across all species]
Oxygen; CO2; Ammonia; Pyruvate; Acetyl-CoA; L-Glutamate; 2-Oxoglutarate; Hydrogen peroxide; Oxaloacetate; Glycine; Succinate; Glyoxylate; Formate; L-Glutamine; L-Serine; Succinyl-CoA; Propanoyl-CoA; Butanoyl-CoA; (S)-Malate; Citrate; Glycolate; Hydroxypyruvate; 3-Phospho-D-glycerate; Oxalate; D-Glycerate; Glycolaldehyde; Isocitrate; Oxalyl-CoA; Acetoacetyl-CoA; cis-Aconitate; meso-Tartaric acid; (S)-Methylmalonyl-CoA; Formyl-CoA; Crotonoyl-CoA; Pentanoyl-CoA; (R,R)-Tartaric acid; Dihydroxyfumarate; 2-Phosphoglycolate; 4-Hydroxy-2-oxoglutarate; 2-Hydroxy-3-oxopropanoate; D-Ribulose 1,5-bisphosphate; (R)-Methylmalonyl-CoA; Ethylene glycol; 3-Ethylmalate; 3-Oxalomalate; 3-Propylmalate; Formyl phosphate; 2-Hydroxy-3-oxoadipate; 2-Hydroxy-3-oxosuccinate; trans-2,3-Epoxysuccinate; (R)-3-Hydroxybutanoyl-CoA; L-Malyl-CoA; L-erythro-3-Methylmalyl-CoA; 2-Methylfumaryl-CoA; N-Formylderivatives; (2S)-Ethylmalonyl-CoA; (2S)-Methylsuccinyl-CoA; (2R)-Ethylmalonyl-CoA

[Modules complete in this genome]
* Glyoxylate cycle (M00012)
* Glycine cleavage system (M00621)
